Phenylalanine, tyrosine and tryptophan biosynthesis in Ligilactobacillus salivarius
Subsystem of Lactobacillus salivarius strain 609_LSAL (Tjmoutinho/Lactobacillus), a genome-scale metabolic model of Ligilactobacillus salivarius. It holds 3 reactions and 3 genes.
The model file names no subsystems; reactions are grouped by the subsystem or pathway that their identifiers have in BiGG, VMH, KEGG or MetaCyc, so a group may be only a fragment of its pathway.

1. Shikimate:NADP+ 3-oxidoreductase (rxn01740_c), EC 1.1.1.25, 1.1.1.282
   NADP + Shikimate <-> NADPH + H+ + 3-Dehydroshikimate  (cytosol)
   Genes: 1624_._26_._peg_._1532

2. L-arogenate:2-oxoglutarate aminotransferase (rxn01270_c), EC 2.6.1.57, 2.6.1.78
   Oxaloacetate + Pretyrosine <-> L-Aspartate + Prephenate  (cytosol)
   Genes: 1624_._26_._peg_._360

3. 3-Dehydroquinate hydro-lyase (rxn02213_c), EC 4.2.1.10
   5-Dehydroquinate -> H2O + 3-Dehydroshikimate  (cytosol)
   Genes: 1624_._26_._peg_._1531

Genes: 1624_._26_._peg_._1532, 1624_._26_._peg_._360, 1624_._26_._peg_._1531